AGORA 1.03 Anaerostipes caccae DSM 14662, a genome-scale metabolic model of Anaerostipes caccae DSM 14662: subsystems with one or two reactions

Methane metabolism
1. D-arabino-3-Hexulose 6-phosphate formaldehyde-lyase (AB6P3HXLL)
   formaldehyde + D-ribulose 5-phosphate(2-) ⇌ D-arabino-6-Phospho-hex-3-ulose  (cytosol)
   Genes: 411490.6.peg.1597 or 411490.6.peg.2940 or 411490.6.peg.901
2. 6-phospho-3-hexuloisomerase (6P3HXI)
   D-arabino-6-Phospho-hex-3-ulose ⇌ D-Fructose 6-phosphate  (cytosol)
   Genes: 411490.6.peg.1042 or 411490.6.peg.1596 or 411490.6.peg.2938 or 411490.6.peg.900

Tropane, piperidine and pyridine alkaloid biosynthesis
1. 2-Aminoadipate 6-semialdehyde (AADSACYCL), EC 1.2.1.31, 1.4.1.18
   L-allysine → H2O + H+ + 1-piperideine-6-carboxylate  (cytosol)

Phosphonate and phosphinate metabolism
1. 2 aminoethylphosphonate pyruvate transaminase (AEPPT)
   (2-Aminoethyl)phosphonate + pyruvate → L-alanine + Phosphonoacetaldehyde  (cytosol)
   Genes: 411490.6.peg.3213

Glutathione metabolism
1. Alanyl Aminopeptidase (Cys-Gly) (AMPTASECG), EC 3.4.11.1, 3.4.11.2, 3.4.11.23
   L-cysteinylglycine + H2O → L-cysteine + Glycine  (cytosol)
   Genes: 411490.6.peg.1799 or 411490.6.peg.2968 or 411490.6.peg.3440

Nitrogen metabolism
1. carbamate hydro-lyase (CBMTHL2)
   Carbamate + 2 H+ ⇌ CO2 + Ammonium  (cytosol)

Benzoate degradation
1. 4-carboxymuconolactone decarboxylase (CMLDC), EC 4.1.1.44
   2-Carboxy-2,5-dihydro-5-oxofuran-2-acetate + H+ → 5-Oxo-4,5-dihydrofuran-2-acetate + CO2  (cytosol)
   Genes: 411490.6.peg.1188 and 411490.6.peg.1189

Nucleotide sugar metabolism
1. Glucose-1-Phosphate Thymidylyltransferase (G1PTT), EC 2.7.7.24
   dTTP + D-Glucose 1-phosphate + H+ → dTDP-glucose(2-) + Diphosphate  (cytosol)
   Genes: 411490.6.peg.2685
2. DTDPglucose 4, 6-Dehydratase (TDPGDH), EC 4.2.1.46
   dTDP-glucose(2-) → dTDP-4-dehydro-6-deoxy-alpha-D-glucose(2-) + H2O  (cytosol)
   Genes: 411490.6.peg.2686

tRNA Charging
1. glutamyl-tRNA reductase (GLUTRR), EC 1.2.1.70
   L-Glutamyl-tRNA(Glu) + H+ + NADPH → L-Glutamate 1-semialdehyde + NADP+ + tRNA (Glu)  (cytosol)
   Genes: 411490.6.peg.1573
2. Glutamyl-tRNA synthetase (GLUTRS), EC 6.1.1, 6.1.1.17, 6.1.1.24
   ATP + L-glutamate(1-) + tRNA (Glu) → AMP + L-Glutamyl-tRNA(Glu) + Diphosphate  (cytosol)
   Genes: 411490.6.peg.3407

Tetrahydrobiopterin metabolism
1. GTP Cyclohydrolase I (GTPCI), EC 3.5.4.16
   GTP + H2O → 7,8-dihydroneopterin 3-triphosphate(4-) + Formate + H+  (cytosol)
   Genes: 411490.6.peg.1832

Miscellaneous
1. Carboxylic Acid Dissociation (H2CO3D)
   CO2 + H2O ⇌ H+ + Bicarbonate  (cytosol)
   Genes: 411490.6.peg.988

Biosynthesis of siderophore group nonribosomal peptides
1. isochorismatase (ICHORT), EC 3.3.2.1
   H2O + Isochorismate → 2,3-Dihydro-2,3-dihydroxybenzoate + pyruvate  (cytosol)
   Genes: 411490.6.peg.1827
2. Isochorismate pyruvate-lyase (salicylate-forming) (SALCS2)
   Isochorismate → pyruvate + Salicylic acid, o-Hydroxybenzoic acid  (cytosol)
   Genes: 411490.6.peg.1401

Squalene and cholesterol synthesis
1. Isopentenyl-Diphosphate D-Isomerase (IPDDI), EC 5.3.3.2
   Isopentenyl diphosphate ⇌ Dimethylallyl diphosphate  (cytosol)
   Genes: 411490.6.peg.2136

Naphthalene degradation
1. Spore photoproduct lyase (EC 4.1.99.-) (NP2MSUCCS)
   2-Methylnaphthalene + Fumarate → Naphthyl-2-methyl-succinic acid  (cytosol)
   Genes: 411490.6.peg.1401
2. Acetyl-CoA:acetoacetyl-CoA transferase, alpha subunit (EC 2.8.3.8) (SNCOAT)
   Naphthyl-2-methyl-succinic acid + Succinyl-CoA ⇌ Naphthyl-2-methyl-succinyl-CoA + Succinate  (cytosol)
   Genes: 411490.6.peg.1732 or 411490.6.peg.3024 or 411490.6.peg.3204

Aminophosphonate metabolism
1. phosphonoacetaldehyde hydrolase (PACTH)
   H2O + Phosphonoacetaldehyde → acetaldehyde + phosphate  (cytosol)
   Genes: 411490.6.peg.3214

Oxidative phosphorylation
1. Inorganic Diphosphatase (PPA), EC 3.6.1.1
   H2O + Diphosphate → H+ + 2 phosphate  (cytosol)
   Genes: 411490.6.peg.715

Lipoate metabolism
1. RE1944 (RE1944C), EC 2.7.7.63, 6.3.1.20
   ATP + Lipoate ⇌ lipoyl-AMP(1-) + Diphosphate  (cytosol)
   Genes: 411490.6.peg.1472

Others
1. RE3351C
   5-Hydroxyisourate + H2O ⇌ (R)-Allantoin + CO2  (cytosol)

Selenoamino acid metabolism
1. Selenophosphate Synthase (SELNPS), EC 2.7.9.3
   ATP + H2O + Selenide → AMP + phosphate + Selenophosphate  (cytosol)
   Genes: 411490.6.peg.527

ROS detoxification
1. Superoxide Dismutase (SPODM), EC 1.15.1.1
   2 H+ + 2 superoxide → Hydrogen peroxide + O2  (cytosol)
   Genes: 411490.6.peg.2537
2. hydrogen peroxide reductase (thioredoxin) (THIORDXi), EC 1.11.1.15, 1.11.1.16
   Hydrogen peroxide + Reduced thioredoxin → 2 H2O + Oxidized thioredoxin  (cytosol)
   Genes: 411490.6.peg.2082 or 411490.6.peg.3002 or 411490.6.peg.3480

Lipopolysaccharide biosynthesis
1. dTDP-4-dehydrorhamnose reductase, reversible (TDPDRRr)
   dTDP-4-dehydro-6-deoxy-L-mannose(2-) + H+ + NADPH ⇌ dTDP-L-rhamnose + NADP+  (cytosol)
   Genes: 411490.6.peg.2687

Sulfur metabolism
1. Thioredoxin reductase (EC 1.8.1.9) (TRDRr)
   H+ + NADPH + Oxidized thioredoxin ⇌ NADP+ + Reduced thioredoxin  (cytosol)
   Genes: 411490.6.peg.3003